Clostridium beijerinckii NCIMB 8052 (jmcamza/biotech-strains-gems): Valine, leucine and isoleucine degradation
Organism: Clostridium beijerinckii NCIMB 8052
4 reactions and 2 genes.
The model file names no subsystems; reactions are grouped by the subsystem or pathway that their identifiers have in BiGG, VMH, KEGG or MetaCyc, so a group may be only a fragment of its pathway.

1. 2 Methylprop 2 enoyl CoA  2 Methylbut 2 enoyl CoA, EC 4.2.1.17
   H2O + Trans-2-Methylbut-2-enoyl-CoA <-> (S)-3-Hydroxy-2-methylbutyryl-CoA  (cytosol)
   Genes: KDJ94_RS10790 [WP_012058263_1]

2. 3 hydroxyacyl CoA dehydrogenase  2 Methylacetoacetyl CoA, EC 1.1.1.35
   NAD+ + (S)-3-Hydroxy-2-methylbutyryl-CoA <-> H+ + NADH + 2-Methyl-3-acetoacetyl-CoA  (cytosol)

3. 2-Methylacetyl-CoA thiolase, EC 2.3.1.9
   CoA + 2-Methyl-3-acetoacetyl-CoA -> Acetyl-CoA + Propanoyl-CoA  (cytosol)
   Genes: KDJ94_RS02365 [WP_011967760_1]

4. 2-oxoisovalerate dehydrogenase (acylating; 4-methyl-2-oxopentaoate), EC 1.2.1.25
   4-Methyl-2-oxopentanoate + CoA + NAD+ -> CO2 + NADH + Isovaleryl-CoA  (cytosol)

Genes: KDJ94_RS10790, KDJ94_RS02365